Phosphonate and phosphinate metabolism in Lactiplantibacillus plantarum ZJ316
Subsystem of Lactobacillus plantarum ZJ316 (Tjmoutinho/Lactobacillus), a genome-scale metabolic model of Lactiplantibacillus plantarum ZJ316. It holds 3 reactions and 3 genes.
The model file names no subsystems; reactions are grouped by the subsystem or pathway that their identifiers have in BiGG, VMH, KEGG or MetaCyc, so a group may be only a fragment of its pathway.

reaction | equation | compartment | EC | gene rule | PMID
CTP:ethanolamine-phosphate cytidylyltransferase | CTP + Ciliatine <-> PPi + H+ + CMPciliatine | cytosol | 2.7.7.14 | 1284663_._3_._peg_._1513 | -
(2-Aminoethyl)phosphonate:pyruvate aminotransferase | Pyruvate + Ciliatine <-> L-Alanine + Phosphonoacetaldehyde | cytosol | 2.6.1.37 | 1284663_._3_._peg_._767 | -
2-Phosphonoacetaldehyde phosphonohydrolase | H2O + Phosphonoacetaldehyde -> Phosphate + H+ + Acetaldehyde | cytosol | 3.11.1.1 | 1284663_._3_._peg_._768 | -